Pathway: Metabolic pathways - Xanthomonas citri subsp. citri Aw12879 (part 1 of 8)
KEGG pathway xci01100
Organism: Xanthomonas citri subsp. citri Aw12879 (Prokaryotes > Bacteria > other Gammaproteobacteria > Xanthomonas)
The steps and any description are KEGG's general ones. This genome's genes are matched to them by orthology.
Class: Pathway map

[Fatty acid biosynthesis, elongation (module M00083, complete in this genome)]
1. Acetyl-[acyl-carrier protein] + Malonyl-[acyl-carrier protein] <=> Acetoacetyl-[acp]. Acetyl-[acyl-carrier protein] + Malonyl-[acyl-carrier protein] <=> Acetoacetyl-[acp] + CO2 + Acyl-carrier protein (R04355, EC 2.3.1.179, 2.3.1.41). Catalysed by 3-oxoacyl-[acyl-carrier-protein] synthase I: fabB (XCAW_00214), fabB (XCAW_04326); 3-oxoacyl-[acyl-carrier-protein] synthase II: fabB (XCAW_01229).
2. Acetoacetyl-[acp] <=> (3R)-3-Hydroxybutanoyl-[acyl-carrier protein]. (3R)-3-Hydroxybutanoyl-[acyl-carrier protein] + NADP+ <=> Acetoacetyl-[acp] + NADPH + H+ (R04533, EC 1.1.1.100). Catalysed by 3-oxoacyl-[acyl-carrier protein] reductase: fabG (XCAW_00209), XCAW_00471, fabG (XCAW_00791), fabG (XCAW_01227).
3. (3R)-3-Hydroxybutanoyl-[acyl-carrier protein] <=> But-2-enoyl-[acyl-carrier protein]. (3R)-3-Hydroxybutanoyl-[acyl-carrier protein] <=> But-2-enoyl-[acyl-carrier protein] + H2O (R04428, EC 4.2.1.59). Catalysed by 3-hydroxyacyl-[acyl-carrier protein] dehydratase / trans-2-decenoyl-[acyl-carrier protein] isomerase: fabA (XCAW_04325); 3-hydroxyacyl-[acyl-carrier-protein] dehydratase: fabA (XCAW_02934).
4. But-2-enoyl-[acyl-carrier protein] <=> Butyryl-[acp]. Butyryl-[acp] + NAD+ <=> But-2-enoyl-[acyl-carrier protein] + NADH + H+ (R04429, EC 1.3.1.9). Catalysed by enoyl-[acyl-carrier protein] reductase / trans-2-enoyl-CoA reductase (NAD+): XCAW_00531.
5. Butyryl-[acp] + Malonyl-[acyl-carrier protein] <=> 3-Oxohexanoyl-[acp]. Butyryl-[acp] + Malonyl-[acyl-carrier protein] <=> 3-Oxohexanoyl-[acp] + CO2 + Acyl-carrier protein (R04952, EC 2.3.1.179, 2.3.1.41). Catalysed by 3-oxoacyl-[acyl-carrier-protein] synthase I: fabB; 3-oxoacyl-[acyl-carrier-protein] synthase II: fabB.
6. 3-Oxohexanoyl-[acp] <=> (3R)-3-Hydroxyhexanoyl-[acyl-carrier protein]. (3R)-3-Hydroxyhexanoyl-[acyl-carrier protein] + NADP+ <=> 3-Oxohexanoyl-[acp] + NADPH + H+ (R04953, EC 1.1.1.100). Catalysed by 3-oxoacyl-[acyl-carrier protein] reductase: fabG, XCAW_00471.
7. (3R)-3-Hydroxyhexanoyl-[acyl-carrier protein] <=> trans-Hex-2-enoyl-[acp]. (3R)-3-Hydroxyhexanoyl-[acyl-carrier protein] <=> trans-Hex-2-enoyl-[acp] + H2O (R04954, EC 4.2.1.59). Catalysed by 3-hydroxyacyl-[acyl-carrier protein] dehydratase / trans-2-decenoyl-[acyl-carrier protein] isomerase: fabA; 3-hydroxyacyl-[acyl-carrier-protein] dehydratase: fabA.
8. trans-Hex-2-enoyl-[acp] <=> Hexanoyl-[acp]. Hexanoyl-[acp] + NAD+ <=> trans-Hex-2-enoyl-[acp] + NADH + H+ (R04955, EC 1.3.1.9). Catalysed by enoyl-[acyl-carrier protein] reductase / trans-2-enoyl-CoA reductase (NAD+): XCAW_00531.
9. Hexanoyl-[acp] + Malonyl-[acyl-carrier protein] <=> 3-Oxooctanoyl-[acp]. Hexanoyl-[acp] + Malonyl-[acyl-carrier protein] <=> 3-Oxooctanoyl-[acp] + CO2 + Acyl-carrier protein (R04957, EC 2.3.1.179, 2.3.1.41). Catalysed by 3-oxoacyl-[acyl-carrier-protein] synthase I: fabB; 3-oxoacyl-[acyl-carrier-protein] synthase II: fabB.
10. 3-Oxooctanoyl-[acp] <=> (3R)-3-Hydroxyoctanoyl-[acyl-carrier protein]. (3R)-3-Hydroxyoctanoyl-[acyl-carrier protein] + NADP+ <=> 3-Oxooctanoyl-[acp] + NADPH + H+ (R04536, EC 1.1.1.100). Catalysed by 3-oxoacyl-[acyl-carrier protein] reductase: fabG, XCAW_00471.
11. (3R)-3-Hydroxyoctanoyl-[acyl-carrier protein] <=> trans-Oct-2-enoyl-[acp]. (3R)-3-Hydroxyoctanoyl-[acyl-carrier protein] <=> trans-Oct-2-enoyl-[acp] + H2O (R04537, EC 4.2.1.59). Catalysed by 3-hydroxyacyl-[acyl-carrier protein] dehydratase / trans-2-decenoyl-[acyl-carrier protein] isomerase: fabA; 3-hydroxyacyl-[acyl-carrier-protein] dehydratase: fabA.
12. trans-Oct-2-enoyl-[acp] <=> Octanoyl-[acp]. Octanoyl-[acp] + NAD+ <=> trans-Oct-2-enoyl-[acp] + NADH + H+ (R04958, EC 1.3.1.9). Catalysed by enoyl-[acyl-carrier protein] reductase / trans-2-enoyl-CoA reductase (NAD+): XCAW_00531.
13. Octanoyl-[acp] + Malonyl-[acyl-carrier protein] <=> 3-Oxodecanoyl-[acp]. Octanoyl-[acp] + Malonyl-[acyl-carrier protein] <=> 3-Oxodecanoyl-[acp] + CO2 + Acyl-carrier protein (R04960, EC 2.3.1.179, 2.3.1.41). Catalysed by 3-oxoacyl-[acyl-carrier-protein] synthase I: fabB; 3-oxoacyl-[acyl-carrier-protein] synthase II: fabB.
14. 3-Oxodecanoyl-[acp] <=> (3R)-3-Hydroxydecanoyl-[acyl-carrier protein]. (3R)-3-Hydroxydecanoyl-[acyl-carrier protein] + NADP+ <=> 3-Oxodecanoyl-[acp] + NADPH (R04534, EC 1.1.1.100). Catalysed by 3-oxoacyl-[acyl-carrier protein] reductase: fabG, XCAW_00471.
15. (3R)-3-Hydroxydecanoyl-[acyl-carrier protein] <=> trans-Dec-2-enoyl-[acp]. (3R)-3-Hydroxydecanoyl-[acyl-carrier protein] <=> trans-Dec-2-enoyl-[acp] + H2O (R04535, EC 4.2.1.59). Catalysed by 3-hydroxyacyl-[acyl-carrier protein] dehydratase / trans-2-decenoyl-[acyl-carrier protein] isomerase: fabA; 3-hydroxyacyl-[acyl-carrier-protein] dehydratase: fabA.
16. trans-Dec-2-enoyl-[acp] <=> Decanoyl-[acp]. Decanoyl-[acp] + NAD+ <=> trans-Dec-2-enoyl-[acp] + NADH + H+ (R04961, EC 1.3.1.9). Catalysed by enoyl-[acyl-carrier protein] reductase / trans-2-enoyl-CoA reductase (NAD+): XCAW_00531.
17. Decanoyl-[acp] + Malonyl-[acyl-carrier protein] <=> 3-Oxododecanoyl-[acp]. Decanoyl-[acp] + Malonyl-[acyl-carrier protein] <=> 3-Oxododecanoyl-[acp] + CO2 + Acyl-carrier protein (R04963, EC 2.3.1.179, 2.3.1.41). Catalysed by 3-oxoacyl-[acyl-carrier-protein] synthase I: fabB; 3-oxoacyl-[acyl-carrier-protein] synthase II: fabB.
18. 3-Oxododecanoyl-[acp] <=> (3R)-3-Hydroxydodecanoyl-[acyl-carrier protein]. (3R)-3-Hydroxydodecanoyl-[acyl-carrier protein] + NADP+ <=> 3-Oxododecanoyl-[acp] + NADPH + H+ (R04964, EC 1.1.1.100). Catalysed by 3-oxoacyl-[acyl-carrier protein] reductase: fabG, XCAW_00471.
19. (3R)-3-Hydroxydodecanoyl-[acyl-carrier protein] <=> trans-Dodec-2-enoyl-[acp]. (3R)-3-Hydroxydodecanoyl-[acyl-carrier protein] <=> trans-Dodec-2-enoyl-[acp] + H2O (R04965, EC 4.2.1.59). Catalysed by 3-hydroxyacyl-[acyl-carrier protein] dehydratase / trans-2-decenoyl-[acyl-carrier protein] isomerase: fabA; 3-hydroxyacyl-[acyl-carrier-protein] dehydratase: fabA.
20. trans-Dodec-2-enoyl-[acp] <=> Dodecanoyl-[acyl-carrier protein]. Dodecanoyl-[acyl-carrier protein] + NAD+ <=> trans-Dodec-2-enoyl-[acp] + NADH + H+ (R04724, EC 1.3.1.9). Catalysed by enoyl-[acyl-carrier protein] reductase / trans-2-enoyl-CoA reductase (NAD+): XCAW_00531.
21. Dodecanoyl-[acyl-carrier protein] + Malonyl-[acyl-carrier protein] <=> 3-Oxotetradecanoyl-[acp]. Dodecanoyl-[acyl-carrier protein] + Malonyl-[acyl-carrier protein] <=> 3-Oxotetradecanoyl-[acp] + CO2 + Acyl-carrier protein (R04726, EC 2.3.1.179, 2.3.1.41). Catalysed by 3-oxoacyl-[acyl-carrier-protein] synthase I: fabB; 3-oxoacyl-[acyl-carrier-protein] synthase II: fabB.
22. 3-Oxotetradecanoyl-[acp] <=> (3R)-3-Hydroxytetradecanoyl-[acyl-carrier protein]. (3R)-3-Hydroxytetradecanoyl-[acyl-carrier protein] + NADP+ <=> 3-Oxotetradecanoyl-[acp] + NADPH + H+ (R04566, EC 1.1.1.100). Catalysed by 3-oxoacyl-[acyl-carrier protein] reductase: fabG, XCAW_00471.
23. (3R)-3-Hydroxytetradecanoyl-[acyl-carrier protein] <=> trans-Tetradec-2-enoyl-[acp]. (3R)-3-Hydroxytetradecanoyl-[acyl-carrier protein] <=> trans-Tetradec-2-enoyl-[acp] + H2O (R04568, EC 4.2.1.59). Catalysed by 3-hydroxyacyl-[acyl-carrier protein] dehydratase / trans-2-decenoyl-[acyl-carrier protein] isomerase: fabA; 3-hydroxyacyl-[acyl-carrier-protein] dehydratase: fabA.
24. trans-Tetradec-2-enoyl-[acp] <=> Tetradecanoyl-[acp]. Tetradecanoyl-[acp] + NAD+ <=> trans-Tetradec-2-enoyl-[acp] + NADH + H+ (R04966, EC 1.3.1.9). Catalysed by enoyl-[acyl-carrier protein] reductase / trans-2-enoyl-CoA reductase (NAD+): XCAW_00531.
25. Tetradecanoyl-[acp] + Malonyl-[acyl-carrier protein] <=> 3-Oxohexadecanoyl-[acp]. Tetradecanoyl-[acp] + Malonyl-[acyl-carrier protein] <=> 3-Oxohexadecanoyl-[acp] + CO2 + Acyl-carrier protein (R04968, EC 2.3.1.179, 2.3.1.41). Catalysed by 3-oxoacyl-[acyl-carrier-protein] synthase I: fabB; 3-oxoacyl-[acyl-carrier-protein] synthase II: fabB.
26. 3-Oxohexadecanoyl-[acp] <=> (3R)-3-Hydroxypalmitoyl-[acyl-carrier protein]. (3R)-3-Hydroxypalmitoyl-[acyl-carrier protein] + NADP+ <=> 3-Oxohexadecanoyl-[acp] + NADPH + H+ (R04543, EC 1.1.1.100). Catalysed by 3-oxoacyl-[acyl-carrier protein] reductase: fabG, XCAW_00471.
27. (3R)-3-Hydroxypalmitoyl-[acyl-carrier protein] <=> trans-Hexadec-2-enoyl-[acp]. (3R)-3-Hydroxypalmitoyl-[acyl-carrier protein] <=> trans-Hexadec-2-enoyl-[acp] + H2O (R04544, EC 4.2.1.59). Catalysed by 3-hydroxyacyl-[acyl-carrier protein] dehydratase / trans-2-decenoyl-[acyl-carrier protein] isomerase: fabA; 3-hydroxyacyl-[acyl-carrier-protein] dehydratase: fabA.
28. trans-Hexadec-2-enoyl-[acp] <=> Hexadecanoyl-[acp]. Hexadecanoyl-[acp] + NAD+ <=> trans-Hexadec-2-enoyl-[acp] + NADH + H+ (R04969, EC 1.3.1.9). Catalysed by enoyl-[acyl-carrier protein] reductase / trans-2-enoyl-CoA reductase (NAD+): XCAW_00531.

[beta-Oxidation (module M00087, complete in this genome)]
1. Palmitoyl-CoA <=> trans-Hexadec-2-enoyl-CoA. Palmitoyl-CoA + FAD <=> trans-Hexadec-2-enoyl-CoA + FADH2 (R01279, EC 1.3.99.-). Catalysed by acyl-CoA dehydrogenase: caiA (XCAW_03340).
2. trans-Hexadec-2-enoyl-CoA <=> (S)-3-Hydroxyhexadecanoyl-CoA. (S)-3-Hydroxyhexadecanoyl-CoA <=> trans-Hexadec-2-enoyl-CoA + H2O (R04738, EC 4.2.1.17). Catalysed by 3-hydroxyacyl-CoA dehydrogenase / enoyl-CoA hydratase / 3-hydroxybutyryl-CoA epimerase: fadB (XCAW_03030).
3. (S)-3-Hydroxyhexadecanoyl-CoA <=> 3-Oxopalmitoyl-CoA. (S)-3-Hydroxyhexadecanoyl-CoA + NAD+ <=> 3-Oxopalmitoyl-CoA + NADH + H+ (R04737, EC 1.1.1.35). Catalysed by 3-hydroxyacyl-CoA dehydrogenase / enoyl-CoA hydratase / 3-hydroxybutyryl-CoA epimerase: fadB; 3-hydroxyacyl-CoA dehydrogenase: fadB (XCAW_01811).
4. 3-Oxopalmitoyl-CoA <=> Tetradecanoyl-CoA + Acetyl-CoA. Tetradecanoyl-CoA + Acetyl-CoA <=> CoA + 3-Oxopalmitoyl-CoA (R03991, EC 2.3.1.16). Catalysed by acetyl-CoA acyltransferase: paaJ (XCAW_01812).
5. Tetradecanoyl-CoA <=> trans-Tetradec-2-enoyl-CoA. Tetradecanoyl-CoA + FAD <=> trans-Tetradec-2-enoyl-CoA + FADH2 (R03990, EC 1.3.99.-). Catalysed by acyl-CoA dehydrogenase: caiA.
6. trans-Tetradec-2-enoyl-CoA <=> (S)-3-Hydroxytetradecanoyl-CoA. (S)-3-Hydroxytetradecanoyl-CoA <=> trans-Tetradec-2-enoyl-CoA + H2O (R04740, EC 4.2.1.17). Catalysed by 3-hydroxyacyl-CoA dehydrogenase / enoyl-CoA hydratase / 3-hydroxybutyryl-CoA epimerase: fadB.
7. (S)-3-Hydroxytetradecanoyl-CoA <=> 3-Oxotetradecanoyl-CoA. (S)-3-Hydroxytetradecanoyl-CoA + NAD+ <=> 3-Oxotetradecanoyl-CoA + NADH (R04739, EC 1.1.1.35). Catalysed by 3-hydroxyacyl-CoA dehydrogenase / enoyl-CoA hydratase / 3-hydroxybutyryl-CoA epimerase: fadB; 3-hydroxyacyl-CoA dehydrogenase: fadB.
8. 3-Oxotetradecanoyl-CoA <=> Lauroyl-CoA + Acetyl-CoA. Lauroyl-CoA + Acetyl-CoA <=> CoA + 3-Oxotetradecanoyl-CoA (R03858, EC 2.3.1.16). Catalysed by acetyl-CoA acyltransferase: paaJ.
9. Lauroyl-CoA <=> 2-trans-Dodecenoyl-CoA. Lauroyl-CoA + FAD <=> 2-trans-Dodecenoyl-CoA + FADH2 (R03857, EC 1.3.99.-). Catalysed by acyl-CoA dehydrogenase: caiA.
10. 2-trans-Dodecenoyl-CoA <=> (S)-3-Hydroxydodecanoyl-CoA. (S)-3-Hydroxydodecanoyl-CoA <=> 2-trans-Dodecenoyl-CoA + H2O (R04170, EC 4.2.1.17). Catalysed by 3-hydroxyacyl-CoA dehydrogenase / enoyl-CoA hydratase / 3-hydroxybutyryl-CoA epimerase: fadB.
11. (S)-3-Hydroxydodecanoyl-CoA <=> 3-Oxododecanoyl-CoA. (S)-3-Hydroxydodecanoyl-CoA + NAD+ <=> 3-Oxododecanoyl-CoA + NADH + H+ (R04741, EC 1.1.1.35). Catalysed by 3-hydroxyacyl-CoA dehydrogenase / enoyl-CoA hydratase / 3-hydroxybutyryl-CoA epimerase: fadB; 3-hydroxyacyl-CoA dehydrogenase: fadB.
12. 3-Oxododecanoyl-CoA <=> Decanoyl-CoA + Acetyl-CoA. Decanoyl-CoA + Acetyl-CoA <=> CoA + 3-Oxododecanoyl-CoA (R04742, EC 2.3.1.16). Catalysed by acetyl-CoA acyltransferase: paaJ.
13. Decanoyl-CoA <=> trans-Dec-2-enoyl-CoA. Decanoyl-CoA + FAD <=> trans-Dec-2-enoyl-CoA + FADH2 (R04754, EC 1.3.99.-). Catalysed by acyl-CoA dehydrogenase: caiA.
14. trans-Dec-2-enoyl-CoA <=> (S)-Hydroxydecanoyl-CoA. (S)-Hydroxydecanoyl-CoA <=> trans-Dec-2-enoyl-CoA + H2O (R04744, EC 4.2.1.17). Catalysed by 3-hydroxyacyl-CoA dehydrogenase / enoyl-CoA hydratase / 3-hydroxybutyryl-CoA epimerase: fadB.
15. (S)-Hydroxydecanoyl-CoA <=> 3-Oxodecanoyl-CoA. (S)-Hydroxydecanoyl-CoA + NAD+ <=> 3-Oxodecanoyl-CoA + NADH + H+ (R04743, EC 1.1.1.35). Catalysed by 3-hydroxyacyl-CoA dehydrogenase: fadB.
16. 3-Oxodecanoyl-CoA <=> Octanoyl-CoA + Acetyl-CoA. Octanoyl-CoA + Acetyl-CoA <=> CoA + 3-Oxodecanoyl-CoA (R03778, EC 2.3.1.16). Catalysed by acetyl-CoA acyltransferase: paaJ.
17. Octanoyl-CoA <=> trans-Oct-2-enoyl-CoA. Octanoyl-CoA + FAD <=> trans-Oct-2-enoyl-CoA + FADH2 (R03777, EC 1.3.99.-). Catalysed by acyl-CoA dehydrogenase: caiA.
18. trans-Oct-2-enoyl-CoA <=> (S)-3-Hydroxyoctanoyl-CoA. (S)-3-Hydroxyoctanoyl-CoA <=> trans-Oct-2-enoyl-CoA + H2O (R04746, EC 4.2.1.17). Catalysed by 3-hydroxyacyl-CoA dehydrogenase / enoyl-CoA hydratase / 3-hydroxybutyryl-CoA epimerase: fadB.
19. (S)-3-Hydroxyoctanoyl-CoA <=> 3-Oxooctanoyl-CoA. (S)-3-Hydroxyoctanoyl-CoA + NAD+ <=> 3-Oxooctanoyl-CoA + NADH + H+ (R04745, EC 1.1.1.35). Catalysed by 3-hydroxyacyl-CoA dehydrogenase / enoyl-CoA hydratase / 3-hydroxybutyryl-CoA epimerase: fadB; 3-hydroxyacyl-CoA dehydrogenase: fadB.
20. 3-Oxooctanoyl-CoA <=> Hexanoyl-CoA + Acetyl-CoA. Hexanoyl-CoA + Acetyl-CoA <=> CoA + 3-Oxooctanoyl-CoA (R04747, EC 2.3.1.16). Catalysed by acetyl-CoA acyltransferase: paaJ.
21. Hexanoyl-CoA <=> trans-Hex-2-enoyl-CoA. Hexanoyl-CoA + FAD <=> trans-Hex-2-enoyl-CoA + FADH2 (R04751, EC 1.3.99.-). Catalysed by acyl-CoA dehydrogenase: caiA.
22. trans-Hex-2-enoyl-CoA <=> (S)-Hydroxyhexanoyl-CoA. (S)-Hydroxyhexanoyl-CoA <=> trans-Hex-2-enoyl-CoA + H2O (R04749, EC 4.2.1.17). Catalysed by 3-hydroxyacyl-CoA dehydrogenase / enoyl-CoA hydratase / 3-hydroxybutyryl-CoA epimerase: fadB.
23. (S)-Hydroxyhexanoyl-CoA <=> 3-Oxohexanoyl-CoA. (S)-Hydroxyhexanoyl-CoA + NAD+ <=> 3-Oxohexanoyl-CoA + NADH + H+ (R04748, EC 1.1.1.35). Catalysed by 3-hydroxyacyl-CoA dehydrogenase / enoyl-CoA hydratase / 3-hydroxybutyryl-CoA epimerase: fadB; 3-hydroxyacyl-CoA dehydrogenase: fadB.
24. 3-Oxohexanoyl-CoA <=> Butanoyl-CoA + Acetyl-CoA. Acetyl-CoA + Butanoyl-CoA <=> CoA + 3-Oxohexanoyl-CoA (R01177, EC 2.3.1.16, 2.3.1.9). Catalysed by acetyl-CoA C-acetyltransferase: paaJ (XCAW_00610), paaJ (XCAW_02998); acetyl-CoA acyltransferase: paaJ.
25. Butanoyl-CoA <=> Crotonoyl-CoA. Butanoyl-CoA + FAD <=> FADH2 + Crotonoyl-CoA (R01175, EC 1.3.99.-). Catalysed by acyl-CoA dehydrogenase: caiA.
26. Crotonoyl-CoA <=> (S)-3-Hydroxybutanoyl-CoA. (S)-3-Hydroxybutanoyl-CoA <=> Crotonoyl-CoA + H2O (R03026, EC 4.2.1.150, 4.2.1.17). Catalysed by short-chain-enoyl-CoA hydratase: caiD (XCAW_02741); 3-hydroxyacyl-CoA dehydrogenase / enoyl-CoA hydratase / 3-hydroxybutyryl-CoA epimerase: fadB.
27. (S)-3-Hydroxybutanoyl-CoA <=> Acetoacetyl-CoA. (S)-3-Hydroxybutanoyl-CoA + NAD+ <=> Acetoacetyl-CoA + NADH + H+ (R01975, EC 1.1.1.35). Catalysed by 3-hydroxyacyl-CoA dehydrogenase / enoyl-CoA hydratase / 3-hydroxybutyryl-CoA epimerase: fadB; 3-hydroxyacyl-CoA dehydrogenase: fadB.
28. Acetoacetyl-CoA <=> Acetyl-CoA. 2 Acetyl-CoA <=> CoA + Acetoacetyl-CoA (R00238, EC 2.3.1.16, 2.3.1.9). Catalysed by acetyl-CoA C-acetyltransferase: paaJ; acetyl-CoA acyltransferase: paaJ.

[Citrate cycle (TCA cycle, Krebs cycle) (module M00009, complete in this genome)]
1. Acetyl-CoA + Oxaloacetate <=> Citrate. Citrate + CoA <=> Acetyl-CoA + H2O + Oxaloacetate (R00351, EC 2.3.3.1, 2.3.3.5). Catalysed by citrate synthase: gltA (XCAW_04080); 2-methylcitrate synthase: gltA (XCAW_01238).
2. Citrate <=> Isocitrate. Citrate <=> cis-Aconitate + H2O (R01325, EC 4.2.1.3). Catalysed by aconitate hydratase 2 / 2-methylisocitrate dehydratase: acnB (XCAW_02514); aconitate hydratase A / 2-methylisocitrate dehydratase: acnA (XCAW_02517). Then: Isocitrate <=> cis-Aconitate + H2O (R01900, EC 4.2.1.3). Catalysed by aconitate hydratase 2 / 2-methylisocitrate dehydratase: acnB; aconitate hydratase A / 2-methylisocitrate dehydratase: acnA. Alternatively: Citrate <=> Isocitrate (R01324, EC 4.2.1.3). Catalysed by aconitate hydratase 2 / 2-methylisocitrate dehydratase: acnB; aconitate hydratase A / 2-methylisocitrate dehydratase: acnA.
3. Isocitrate <=> 2-Oxoglutarate. Isocitrate + NADP+ <=> Oxalosuccinate + NADPH + H+ (R01899, EC 1.1.1.42). Catalysed by isocitrate dehydrogenase: icd (XCAW_04595). Then: Oxalosuccinate <=> 2-Oxoglutarate + CO2 (R00268, EC 1.1.1.42). Catalysed by isocitrate dehydrogenase: icd. Alternatively: Isocitrate + NADP+ <=> 2-Oxoglutarate + CO2 + NADPH + H+ (R00267, EC 1.1.1.42). Catalysed by isocitrate dehydrogenase: icd. Alternatively: Isocitrate + NAD+ <=> 2-Oxoglutarate + CO2 + NADH + H+ (R00709, EC 1.1.1.41). Catalysed by isocitrate dehydrogenase (NAD+): leuB (XCAW_03534).
4. 2-Oxoglutarate + Enzyme N6-(lipoyl)lysine => [Dihydrolipoyllysine-residue succinyltransferase] S-succinyldihydrolipoyllysine. 2-Oxoglutarate + Thiamin diphosphate <=> 3-Carboxy-1-hydroxypropyl-ThPP + CO2 (R00621, EC 1.2.4.2). Catalysed by 2-oxoglutarate dehydrogenase E1 component: sucA (XCAW_02791). Then: 3-Carboxy-1-hydroxypropyl-ThPP + Enzyme N6-(lipoyl)lysine <=> [Dihydrolipoyllysine-residue succinyltransferase] S-succinyldihydrolipoyllysine + Thiamin diphosphate (R03316, EC 1.2.4.2). Catalysed by 2-oxoglutarate dehydrogenase E1 component: sucA. Alternatively: 2-Oxoglutarate + Enzyme N6-(lipoyl)lysine <=> [Dihydrolipoyllysine-residue succinyltransferase] S-succinyldihydrolipoyllysine + CO2 (R01700, EC 1.2.4.2). Catalysed by 2-oxoglutarate dehydrogenase E1 component: sucA.
5. [Dihydrolipoyllysine-residue succinyltransferase] S-succinyldihydrolipoyllysine => Succinyl-CoA + Enzyme N6-(dihydrolipoyl)lysine. Succinyl-CoA + Enzyme N6-(dihydrolipoyl)lysine <=> CoA + [Dihydrolipoyllysine-residue succinyltransferase] S-succinyldihydrolipoyllysine (R02570, EC 2.3.1.61). Catalysed by 2-oxoglutarate dehydrogenase E2 component (dihydrolipoamide succinyltransferase): aceF (XCAW_02792).
6. Enzyme N6-(dihydrolipoyl)lysine <=> Enzyme N6-(lipoyl)lysine. Enzyme N6-(dihydrolipoyl)lysine + NAD+ <=> Enzyme N6-(lipoyl)lysine + NADH + H+ (R07618, EC 1.8.1.4). Catalysed by dihydrolipoyl dehydrogenase: lpd (XCAW_02793), lpd (XCAW_04361).
7. Succinyl-CoA <=> Succinate. ATP + Succinate + CoA <=> ADP + Orthophosphate + Succinyl-CoA (R00405, EC 6.2.1.5). Catalysed by succinyl-CoA synthetase alpha subunit: sucD (XCAW_01094); succinyl-CoA synthetase beta subunit: sucC (XCAW_01093).
8. Succinate <=> Fumarate. Quinone + Succinate <=> Hydroquinone + Fumarate (R02164, EC 1.3.5.1). Catalysed by succinate dehydrogenase flavoprotein subunit: sdhA (XCAW_01745); succinate dehydrogenase iron-sulfur subunit: frdB (XCAW_01743); succinate dehydrogenase cytochrome b subunit: sdhC (XCAW_01747); succinate dehydrogenase membrane anchor subunit: sdhD (XCAW_01746).
9. Fumarate <=> (S)-Malate. (S)-Malate <=> Fumarate + H2O (R01082, EC 4.2.1.2). Catalysed by fumarate hydratase, class I: ttdA (XCAW_02883); fumarate hydratase, class II: fumC (XCAW_02784).
10. (S)-Malate <=> Oxaloacetate. (S)-Malate + NAD+ <=> Oxaloacetate + NADH + H+ (R00342, EC 1.1.1.37). Catalysed by malate dehydrogenase: mdh (XCAW_03576).

[Tetrahydrofolate biosynthesis, GTP => THF (module M00126, complete in this genome)]
1. GTP <=> Formamidopyrimidine nucleoside triphosphate. GTP + H2O <=> Formamidopyrimidine nucleoside triphosphate (R00428, EC 3.5.4.16). Catalysed by GTP cyclohydrolase IA: folE (XCAW_04670); GTP cyclohydrolase IB: XCAW_02624.
2. Formamidopyrimidine nucleoside triphosphate <=> 2,5-Diaminopyrimidine nucleoside triphosphate. Formamidopyrimidine nucleoside triphosphate + H2O <=> 2,5-Diaminopyrimidine nucleoside triphosphate + Formate (R05046, EC 3.5.4.16). Catalysed by GTP cyclohydrolase IA: folE; GTP cyclohydrolase IB: XCAW_02624.
3. 2,5-Diaminopyrimidine nucleoside triphosphate <=> 2,5-Diamino-6-(5'-triphosphoryl-3',4'-trihydroxy-2'-oxopentyl)-amino-4-oxopyrimidine (R05048, EC 3.5.4.16). Catalysed by GTP cyclohydrolase IA: folE; GTP cyclohydrolase IB: XCAW_02624.
4. 2,5-Diamino-6-(5'-triphosphoryl-3',4'-trihydroxy-2'-oxopentyl)-amino-4-oxopyrimidine <=> 7,8-Dihydroneopterin 3'-triphosphate. 7,8-Dihydroneopterin 3'-triphosphate + H2O <=> 2,5-Diamino-6-(5'-triphosphoryl-3',4'-trihydroxy-2'-oxopentyl)-amino-4-oxopyrimidine (R04639, EC 3.5.4.16). Catalysed by GTP cyclohydrolase IA: folE; GTP cyclohydrolase IB: XCAW_02624.
5. 7,8-Dihydroneopterin 3'-triphosphate <=> Dihydroneopterin phosphate. Reaction R04638. No gene is listed for this step.
6. Dihydroneopterin phosphate <=> 7,8-Dihydroneopterin. Reaction R04621. No gene is listed for this step.
Alternative to steps 5-6: 7,8-Dihydroneopterin 3'-triphosphate <=> 7,8-Dihydroneopterin. 7,8-Dihydroneopterin 3'-triphosphate + 3 H2O <=> 7,8-Dihydroneopterin + 3 Orthophosphate (R04620, EC 3.1.3.1). Catalysed by alkaline phosphatase: phoA (XCAW_01414); alkaline phosphatase D: XCAW_00130, phoD (XCAW_00131).
7. 7,8-Dihydroneopterin <=> 6-(Hydroxymethyl)-7,8-dihydropterin. 7,8-Dihydroneopterin <=> Glycolaldehyde + 6-(Hydroxymethyl)-7,8-dihydropterin (R03504, EC 4.1.2.25). Catalysed by 7,8-dihydroneopterin aldolase/epimerase/oxygenase: folB (XCAW_04632).
8. 6-(Hydroxymethyl)-7,8-dihydropterin <=> 6-Hydroxymethyl-7,8-dihydropterin diphosphate. ATP + 6-(Hydroxymethyl)-7,8-dihydropterin <=> AMP + 6-Hydroxymethyl-7,8-dihydropterin diphosphate (R03503, EC 2.7.6.3). Catalysed by 2-amino-4-hydroxy-6-hydroxymethyldihydropteridine diphosphokinase: folK (XCAW_02621), folK (XCAW_03895).
9. From the product of step 7: 6-(Hydroxymethyl)-7,8-dihydropterin <=> Dihydropteroate. 6-(Hydroxymethyl)-7,8-dihydropterin + 4-Aminobenzoate <=> Dihydropteroate + H2O (R03066, EC 2.5.1.15). Catalysed by dihydropteroate synthase: folP (XCAW_02336).
10. From the product of step 8: 6-Hydroxymethyl-7,8-dihydropterin diphosphate <=> Dihydropteroate. 6-Hydroxymethyl-7,8-dihydropterin diphosphate + 4-Aminobenzoate <=> Diphosphate + Dihydropteroate (R03067, EC 2.5.1.15). Catalysed by dihydropteroate synthase: folP.
11. Dihydropteroate <=> Dihydrofolate. ATP + Dihydropteroate + L-Glutamate <=> ADP + Orthophosphate + Dihydrofolate (R02237, EC 6.3.2.12, 6.3.2.17). Catalysed by dihydrofolate synthase / folylpolyglutamate synthase: folC (XCAW_03553).
12. Dihydrofolate <=> Tetrahydrofolate. Tetrahydrofolate + NAD+ <=> Dihydrofolate + NADH + H+ (R00936, EC 1.5.1.3). Catalysed by dihydrofolate reductase: folA (XCAW_03735). Alternatively: Tetrahydrofolate + NADP+ <=> Dihydrofolate + NADPH + H+ (R00939, EC 1.5.1.3). Catalysed by dihydrofolate reductase: folA.

[De novo purine biosynthesis, PRPP + glutamine => IMP (module M00048, complete in this genome)]
1. 5-Phospho-alpha-D-ribose 1-diphosphate + L-Glutamine <=> 5-Phosphoribosylamine. 5-Phosphoribosylamine + Diphosphate + L-Glutamate <=> L-Glutamine + 5-Phospho-alpha-D-ribose 1-diphosphate + H2O (R01072, EC 2.4.2.14). Catalysed by amidophosphoribosyltransferase: purF (XCAW_03550).
2. 5-Phosphoribosylamine <=> 5'-Phosphoribosylglycinamide. ATP + 5-Phosphoribosylamine + Glycine <=> ADP + Orthophosphate + 5'-Phosphoribosylglycinamide (R04144, EC 6.3.4.13). Catalysed by phosphoribosylamine---glycine ligase: purD (XCAW_00923).
3. 5'-Phosphoribosylglycinamide <=> 5'-Phosphoribosyl-N-formylglycinamide. 10-Formyltetrahydrofolate + 5'-Phosphoribosylglycinamide <=> Tetrahydrofolate + 5'-Phosphoribosyl-N-formylglycinamide (R04325, EC 2.1.2.2). Catalysed by phosphoribosylglycinamide formyltransferase 1: purN (XCAW_03239). Alternatively: Formate + ATP + 5'-Phosphoribosylglycinamide <=> ADP + Orthophosphate + 5'-Phosphoribosyl-N-formylglycinamide (R06974, EC 6.3.1.21). Catalysed by phosphoribosylglycinamide formyltransferase 2: purT (XCAW_03116).
4. 5'-Phosphoribosyl-N-formylglycinamide <=> 2-(Formamido)-N1-(5'-phosphoribosyl)acetamidine. ATP + 5'-Phosphoribosyl-N-formylglycinamide + L-Glutamine + H2O <=> ADP + Orthophosphate + 2-(Formamido)-N1-(5'-phosphoribosyl)acetamidine + L-Glutamate (R04463, EC 6.3.5.3). Catalysed by phosphoribosylformylglycinamidine synthase: purL (XCAW_04247).
5. 2-(Formamido)-N1-(5'-phosphoribosyl)acetamidine <=> Aminoimidazole ribotide. ATP + 2-(Formamido)-N1-(5'-phosphoribosyl)acetamidine <=> ADP + Orthophosphate + Aminoimidazole ribotide (R04208, EC 6.3.3.1). Catalysed by phosphoribosylformylglycinamidine cyclo-ligase: purM (XCAW_03237).
6. Aminoimidazole ribotide <=> 5-Carboxyamino-1-(5-phospho-D-ribosyl)imidazole. ATP + Aminoimidazole ribotide + HCO3- <=> ADP + Orthophosphate + 5-Carboxyamino-1-(5-phospho-D-ribosyl)imidazole (R07404, EC 6.3.4.18). Catalysed by 5-(carboxyamino)imidazole ribonucleotide synthase: purK (XCAW_01499).
7. 5-Carboxyamino-1-(5-phospho-D-ribosyl)imidazole <=> 1-(5-Phospho-D-ribosyl)-5-amino-4-imidazolecarboxylate (R07405, EC 5.4.99.18). Catalysed by 5-(carboxyamino)imidazole ribonucleotide mutase: purE (XCAW_01498).
8. 1-(5-Phospho-D-ribosyl)-5-amino-4-imidazolecarboxylate <=> 1-(5'-Phosphoribosyl)-5-amino-4-(N-succinocarboxamide)-imidazole. ATP + 1-(5-Phospho-D-ribosyl)-5-amino-4-imidazolecarboxylate + L-Aspartate <=> ADP + Orthophosphate + 1-(5'-Phosphoribosyl)-5-amino-4-(N-succinocarboxamide)-imidazole (R04591, EC 6.3.2.6). Catalysed by phosphoribosylaminoimidazole-succinocarboxamide synthase: purC (XCAW_00881).
9. 1-(5'-Phosphoribosyl)-5-amino-4-(N-succinocarboxamide)-imidazole <=> 1-(5'-Phosphoribosyl)-5-amino-4-imidazolecarboxamide. 1-(5'-Phosphoribosyl)-5-amino-4-(N-succinocarboxamide)-imidazole <=> Fumarate + 1-(5'-Phosphoribosyl)-5-amino-4-imidazolecarboxamide (R04559, EC 4.3.2.2). Catalysed by adenylosuccinate lyase: purB (XCAW_02787).
10. 1-(5'-Phosphoribosyl)-5-amino-4-imidazolecarboxamide <=> 1-(5'-Phosphoribosyl)-5-formamido-4-imidazolecarboxamide. 10-Formyltetrahydrofolate + 1-(5'-Phosphoribosyl)-5-amino-4-imidazolecarboxamide <=> Tetrahydrofolate + 1-(5'-Phosphoribosyl)-5-formamido-4-imidazolecarboxamide (R04560, EC 2.1.2.3). Catalysed by phosphoribosylaminoimidazolecarboxamide formyltransferase / IMP cyclohydrolase: purH (XCAW_00925).
11. 1-(5'-Phosphoribosyl)-5-formamido-4-imidazolecarboxamide <=> IMP. IMP + H2O <=> 1-(5'-Phosphoribosyl)-5-formamido-4-imidazolecarboxamide (R01127, EC 3.5.4.10). Catalysed by phosphoribosylaminoimidazolecarboxamide formyltransferase / IMP cyclohydrolase: purH.

[Pentose phosphate pathway (Pentose phosphate cycle) (module M00004, complete in this genome)]
1. beta-D-Glucose 6-phosphate <=> D-Glucono-1,5-lactone 6-phosphate. beta-D-Glucose 6-phosphate + NADP+ <=> D-Glucono-1,5-lactone 6-phosphate + NADPH + H+ (R02736, EC 1.1.1.363, 1.1.1.49). Catalysed by glucose-6-phosphate 1-dehydrogenase: zwf (XCAW_00219), zwf (XCAW_01751). Alternatively: beta-D-Glucose 6-phosphate + NAD+ <=> D-Glucono-1,5-lactone 6-phosphate + NADH + H+ (R10907, EC 1.1.1.363). Catalysed by glucose-6-phosphate 1-dehydrogenase: zwf.
2. D-Glucono-1,5-lactone 6-phosphate <=> 6-Phospho-D-gluconate. D-Glucono-1,5-lactone 6-phosphate + H2O <=> 6-Phospho-D-gluconate (R02035, EC 3.1.1.31). Catalysed by 6-phosphogluconolactonase: nagB (XCAW_01753).
3. 6-Phospho-D-gluconate <=> D-Ribulose 5-phosphate. 6-Phospho-D-gluconate + NADP+ <=> D-Ribulose 5-phosphate + CO2 + NADPH + H+ (R01528, EC 1.1.1.44). Catalysed by 6-phosphogluconate dehydrogenase: gnd (XCAW_03901). Alternatively: 6-Phospho-D-gluconate + NAD+ <=> D-Ribulose 5-phosphate + CO2 + NADH + H+ (R10221, EC 1.1.1.343). Catalysed by 6-phosphogluconate dehydrogenase: gnd.
4. D-Ribulose 5-phosphate <=> D-Xylulose 5-phosphate (R01529, EC 5.1.3.1). Catalysed by ribulose-phosphate 3-epimerase: rpe (XCAW_00884).
5. From the product of step 3: D-Ribulose 5-phosphate <=> D-Ribose 5-phosphate. D-Ribose 5-phosphate <=> D-Ribulose 5-phosphate (R01056, EC 5.3.1.6). Catalysed by ribose 5-phosphate isomerase A: rpiA (XCAW_04104); ribose 5-phosphate isomerase B: rpiB (XCAW_00564).
6. D-Ribose 5-phosphate + D-Xylulose 5-phosphate <=> Sedoheptulose 7-phosphate + D-Glyceraldehyde 3-phosphate. Sedoheptulose 7-phosphate + D-Glyceraldehyde 3-phosphate <=> D-Ribose 5-phosphate + D-Xylulose 5-phosphate (R01641, EC 2.2.1.1). Catalysed by transketolase: tktA (XCAW_04064).
7. Sedoheptulose 7-phosphate + D-Glyceraldehyde 3-phosphate <=> D-Erythrose 4-phosphate + D-Fructose 6-phosphate (R08575, EC 2.2.1.2). Catalysed by transaldolase: mipB (XCAW_03678).
8. D-Erythrose 4-phosphate + D-Xylulose 5-phosphate <=> D-Fructose 6-phosphate + D-Glyceraldehyde 3-phosphate. D-Fructose 6-phosphate + D-Glyceraldehyde 3-phosphate <=> D-Erythrose 4-phosphate + D-Xylulose 5-phosphate (R01067, EC 2.2.1.1). Catalysed by transketolase: tktA.
9. D-Fructose 6-phosphate <=> alpha-D-Glucose 6-phosphate. alpha-D-Glucose 6-phosphate <=> D-Fructose 6-phosphate (R13199, EC 5.3.1.9). Catalysed by glucose-6-phosphate isomerase: pgi (XCAW_02617).
10. alpha-D-Glucose 6-phosphate <=> beta-D-Glucose 6-phosphate (R02739, EC 5.1.3.15, 5.3.1.9). Catalysed by glucose-6-phosphate 1-epimerase: mltB (XCAW_04662); glucose-6-phosphate isomerase: pgi.

[Valine/isoleucine biosynthesis, pyruvate => valine / 2-oxobutanoate => isoleucine (module M00019, complete in this genome)]
1. Pyruvate <=> (S)-2-Acetolactate. (S)-2-Acetolactate + CO2 <=> 2 Pyruvate (R00226, EC 2.2.1.6). Catalysed by acetolactate synthase I/II/III large subunit: ilvB (XCAW_04146); acetolactate synthase II small subunit: ilvM (XCAW_04147).
2. (S)-2-Acetolactate <=> 3-Hydroxy-3-methyl-2-oxobutanoic acid (R05071, EC 1.1.1.86). Catalysed by ketol-acid reductoisomerase: ilvC (XCAW_04145).
3. 3-Hydroxy-3-methyl-2-oxobutanoic acid => (R)-2,3-Dihydroxy-3-methylbutanoate. (R)-2,3-Dihydroxy-3-methylbutanoate + NADP+ <=> 3-Hydroxy-3-methyl-2-oxobutanoic acid + NADPH + H+ (R04440, EC 1.1.1.86). Catalysed by ketol-acid reductoisomerase: ilvC.
